Pathway: 2-Oxocarboxylic acid metabolism - Acinetobacter pittii
KEGG pathway acc01210
Organism: Acinetobacter pittii (Prokaryotes > Bacteria > other Gammaproteobacteria > Acinetobacter)
Genes are placed on KEGG's reference pathway by orthology. The organism may not use every step.
Class: Pathway map

2-Oxocarboxylic acids, also called 2-oxo acids and alpha-keto acids, are the most elementary set of metabolites that includes pyruvate (2-oxopropanoate), 2-oxobutanoate, oxaloacetate (2-oxosuccinate) and 2-oxoglutarate. This diagram illustrates the architecture of chain extension and modification reaction modules for 2-oxocarboxylic acids. The chain extension module RM001 is a tricarboxylic pathway where acetyl-CoA derived carbon is used to extend the chain length by one. The chain modification modules RM002 (including RM032) and RM033, together with a reductive amination step (RC00006 or RC00036), generate basic and branched-chain amino acids, respectively. The modification module RM030 is used in the biosynthesis of glucosinolates, a class of plant secondary metabolites, for conversion to oxime followed by addition of thio-glucose moiety. Furthermore, the chain extension from 2-oxoadipate to 2-oxosuberate is followed by coenzyme B biosynthesis in methonogenic archaea.

Valine/isoleucine biosynthesis, pyruvate => valine / 2-oxobutanoate => isoleucine (module M00019, complete in this genome):
1) Pyruvate => (S)-2-Acetolactate. (S)-2-Acetolactate + CO2 <=> 2 Pyruvate (R00226, EC 2.2.1.6). Catalysed by acetolactate synthase I/II/III large subunit: BDGL_000235, ilvI (BDGL_003453); acetolactate synthase I/III small subunit: ilvH (BDGL_003454).
2) (S)-2-Acetolactate <=> 3-Hydroxy-3-methyl-2-oxobutanoic acid (R05071, EC 1.1.1.86). Catalysed by ketol-acid reductoisomerase: ilvC (BDGL_003455).
3) 3-Hydroxy-3-methyl-2-oxobutanoic acid => (R)-2,3-Dihydroxy-3-methylbutanoate. (R)-2,3-Dihydroxy-3-methylbutanoate + NADP+ <=> 3-Hydroxy-3-methyl-2-oxobutanoic acid + NADPH + H+ (R04440, EC 1.1.1.86). Catalysed by ketol-acid reductoisomerase: ilvC.
* Alternative to steps 2-3: (S)-2-Acetolactate => (R)-2,3-Dihydroxy-3-methylbutanoate. (R)-2,3-Dihydroxy-3-methylbutanoate + NADP+ <=> (S)-2-Acetolactate + NADPH + H+ (R04439, EC 1.1.1.86). Catalysed by ketol-acid reductoisomerase: ilvC.
4) (R)-2,3-Dihydroxy-3-methylbutanoate => 3-Methyl-2-oxobutanoic acid. (R)-2,3-Dihydroxy-3-methylbutanoate <=> 3-Methyl-2-oxobutanoic acid + H2O (R04441, EC 4.2.1.9). Catalysed by dihydroxy-acid dehydratase: ilvD1 (BDGL_002927).
5) 3-Methyl-2-oxobutanoic acid <=> L-Valine. L-Valine + 2-Oxoglutarate <=> 3-Methyl-2-oxobutanoic acid + L-Glutamate (R01214, EC 2.6.1.42). Catalysed by branched-chain amino acid aminotransferase: ilvE (BDGL_002369).
6) New starting compound: 2-Oxobutanoate => (S)-2-Aceto-2-hydroxybutanoate. Pyruvate + 2-Oxobutanoate <=> (S)-2-Aceto-2-hydroxybutanoate + CO2 (R08648, EC 2.2.1.6). Catalysed by acetolactate synthase I/II/III large subunit: BDGL_000235, ilvI; acetolactate synthase I/III small subunit: ilvH.
7) (S)-2-Aceto-2-hydroxybutanoate <=> (R)-3-Hydroxy-3-methyl-2-oxopentanoate (R05069, EC 1.1.1.86). Catalysed by ketol-acid reductoisomerase: ilvC.
8) (R)-3-Hydroxy-3-methyl-2-oxopentanoate => (R)-2,3-Dihydroxy-3-methylpentanoate. (R)-2,3-Dihydroxy-3-methylpentanoate + NADP+ <=> (R)-3-Hydroxy-3-methyl-2-oxopentanoate + NADPH + H+ (R05068, EC 1.1.1.86). Catalysed by ketol-acid reductoisomerase: ilvC.
9) (R)-2,3-Dihydroxy-3-methylpentanoate => (S)-3-Methyl-2-oxopentanoic acid. (R)-2,3-Dihydroxy-3-methylpentanoate <=> (S)-3-Methyl-2-oxopentanoic acid + H2O (R05070, EC 4.2.1.9). Catalysed by dihydroxy-acid dehydratase: ilvD1.
10) (S)-3-Methyl-2-oxopentanoic acid <=> L-Isoleucine. L-Isoleucine + 2-Oxoglutarate <=> (S)-3-Methyl-2-oxopentanoic acid + L-Glutamate (R02199, EC 2.6.1.42). Catalysed by branched-chain amino acid aminotransferase: ilvE.

Citrate cycle, first carbon oxidation, oxaloacetate => 2-oxoglutarate (module M00010, complete in this genome):
1) Oxaloacetate + Acetyl-CoA => Citrate. Citrate + CoA <=> Acetyl-CoA + H2O + Oxaloacetate (R00351, EC 2.3.3.1, 2.3.3.5). Catalysed by citrate synthase: gltA (BDGL_002157); 2-methylcitrate synthase: prpC (BDGL_002999).
2) Citrate => Isocitrate. Citrate <=> cis-Aconitate + H2O (R01325, EC 4.2.1.3). Catalysed by aconitate hydratase: acnA (BDGL_003463); aconitate hydratase 2 / 2-methylisocitrate dehydratase: acnB (BDGL_001615). Then: Isocitrate <=> cis-Aconitate + H2O (R01900, EC 4.2.1.3). Catalysed by aconitate hydratase: acnA; aconitate hydratase 2 / 2-methylisocitrate dehydratase: acnB. Alternatively: Citrate <=> Isocitrate (R01324, EC 4.2.1.3). Catalysed by aconitate hydratase: acnA; aconitate hydratase 2 / 2-methylisocitrate dehydratase: acnB.
3) Isocitrate => 2-Oxoglutarate. Isocitrate + NADP+ <=> Oxalosuccinate + NADPH + H+ (R01899, EC 1.1.1.42). Catalysed by isocitrate dehydrogenase: icd (BDGL_001946), idh (BDGL_001948). Then: Oxalosuccinate <=> 2-Oxoglutarate + CO2 (R00268, EC 1.1.1.42). Catalysed by isocitrate dehydrogenase: icd, idh. Alternatively: Isocitrate + NADP+ <=> 2-Oxoglutarate + CO2 + NADPH + H+ (R00267, EC 1.1.1.42). Catalysed by isocitrate dehydrogenase: icd, idh.

Ornithine biosynthesis, glutamate => ornithine (module M00028, complete in this genome):
1) L-Glutamate => N-Acetyl-L-glutamate. Acetyl-CoA + L-Glutamate <=> CoA + N-Acetyl-L-glutamate (R00259, EC 2.3.1.1). Catalysed by glutamate N-acetyltransferase / amino-acid N-acetyltransferase: argJ (BDGL_003562); amino-acid N-acetyltransferase: argA (BDGL_002948).
2) N-Acetyl-L-glutamate => N-Acetyl-L-glutamate 5-phosphate. ATP + N-Acetyl-L-glutamate <=> ADP + N-Acetyl-L-glutamate 5-phosphate (R02649, EC 2.7.2.8). Catalysed by acetylglutamate kinase: argB (BDGL_000152).
3) N-Acetyl-L-glutamate 5-phosphate => N-Acetyl-L-glutamate 5-semialdehyde. N-Acetyl-L-glutamate 5-semialdehyde + Orthophosphate + NADP+ <=> N-Acetyl-L-glutamate 5-phosphate + NADPH + H+ (R03443, EC 1.2.1.38). Catalysed by N-acetyl-gamma-glutamyl-phosphate reductase: argC (BDGL_001393).
4) N-Acetyl-L-glutamate 5-semialdehyde => N-Acetylornithine. N-Acetylornithine + 2-Oxoglutarate <=> N-Acetyl-L-glutamate 5-semialdehyde + L-Glutamate (R02283, EC 2.6.1.11). Catalysed by acetylornithine/N-succinyldiaminopimelate aminotransferase: argD (BDGL_001416).
5) N-Acetylornithine => L-Ornithine. N-Acetylornithine + L-Glutamate <=> L-Ornithine + N-Acetyl-L-glutamate (R02282, EC 2.3.1.35). Catalysed by glutamate N-acetyltransferase / amino-acid N-acetyltransferase: argJ.

Leucine biosynthesis, 2-oxoisovalerate => 2-oxoisocaproate (module M00432, complete in this genome):
1) 3-Methyl-2-oxobutanoic acid + Acetyl-CoA => alpha-Isopropylmalate. alpha-Isopropylmalate + CoA <=> Acetyl-CoA + 3-Methyl-2-oxobutanoic acid + H2O (R01213, EC 2.3.3.13). Catalysed by 2-isopropylmalate synthase: leuA (BDGL_003385).
2) alpha-Isopropylmalate => (2R,3S)-3-Isopropylmalate. alpha-Isopropylmalate <=> 2-Isopropylmaleate + H2O (R03968, EC 4.2.1.33). Catalysed by 3-isopropylmalate/(R)-2-methylmalate dehydratase large subunit: leuC (BDGL_003327); 3-isopropylmalate/(R)-2-methylmalate dehydratase small subunit: leuD (BDGL_003328). Then: (2R,3S)-3-Isopropylmalate <=> 2-Isopropylmaleate + H2O (R04001, EC 4.2.1.33). Catalysed by 3-isopropylmalate/(R)-2-methylmalate dehydratase large subunit: leuC; 3-isopropylmalate/(R)-2-methylmalate dehydratase small subunit: leuD.
3) (2R,3S)-3-Isopropylmalate => 4-Methyl-2-oxopentanoate. (2R,3S)-3-Isopropylmalate + NAD+ <=> (2S)-2-Isopropyl-3-oxosuccinate + NADH + H+ (R04426, EC 1.1.1.85). Catalysed by 3-isopropylmalate dehydrogenase: leuB (BDGL_003330). Then: 4-Methyl-2-oxopentanoate + CO2 <=> (2S)-2-Isopropyl-3-oxosuccinate (R01652). Non-enzymatic.

Ectoine biosynthesis, aspartate => ectoine (module M00033, partly present):
1) L-Aspartate => 4-Phospho-L-aspartate. ATP + L-Aspartate <=> ADP + 4-Phospho-L-aspartate (R00480, EC 2.7.2.4). Catalysed by aspartate kinase: lysC (BDGL_000425).
2) 4-Phospho-L-aspartate => L-Aspartate 4-semialdehyde. L-Aspartate 4-semialdehyde + Orthophosphate + NADP+ <=> 4-Phospho-L-aspartate + NADPH + H+ (R02291, EC 1.2.1.11). Catalysed by aspartate-semialdehyde dehydrogenase: asd (BDGL_003339).
3) L-Aspartate 4-semialdehyde => L-2,4-Diaminobutanoate. L-Glutamate + L-Aspartate 4-semialdehyde <=> 2-Oxoglutarate + L-2,4-Diaminobutanoate (R06977, EC 2.6.1.76). Catalysed by diaminobutyrate-2-oxoglutarate transaminase: dat (BDGL_001923).
4) L-2,4-Diaminobutanoate => N(gamma)-Acetyldiaminobutyrate. Reaction R06978. No gene is listed for this step.
5) N(gamma)-Acetyldiaminobutyrate => Ectoine. Reaction R06979. No gene is listed for this step.

Isoleucine biosynthesis, pyruvate => 2-oxobutanoate (module M00535, partly present):
1) Pyruvate => (R)-2-Methylmalate. Reaction R07399. No gene is listed for this step.
2) (R)-2-Methylmalate => 2-Methylmaleate. (R)-2-Methylmalate <=> 2-Methylmaleate + H2O (R03896, EC 4.2.1.35). Catalysed by 3-isopropylmalate/(R)-2-methylmalate dehydratase large subunit: leuC; 3-isopropylmalate/(R)-2-methylmalate dehydratase small subunit: leuD.
3) 2-Methylmaleate => D-erythro-3-Methylmalate. 2-Methylmaleate + H2O <=> D-erythro-3-Methylmalate (R03898, EC 4.2.1.35). Catalysed by 3-isopropylmalate/(R)-2-methylmalate dehydratase large subunit: leuC; 3-isopropylmalate/(R)-2-methylmalate dehydratase small subunit: leuD.
4) D-erythro-3-Methylmalate => 2-Oxobutanoate. 2-Oxobutanoate + CO2 + NADH + H+ <=> D-erythro-3-Methylmalate + NAD+ (R00994, EC 1.1.1.85). Catalysed by 3-isopropylmalate dehydrogenase: leuB.

Further reactions:
* 2-Oxoglutarate <=> L-Glutamate. L-Alanine + 2-Oxoglutarate <=> Pyruvate + L-Glutamate (R00258, EC 2.6.1.2). Catalysed by alanine-synthesizing transaminase: BDGL_000849.
* Links 2-Oxoglutarate + L-Phenylalanine and L-Glutamate + Phenylpyruvate. L-Phenylalanine + 2-Oxoglutarate <=> Phenylpyruvate + L-Glutamate (R00694, EC 2.6.1.1). Catalysed by aspartate aminotransferase: aspC (BDGL_001978).
* Links 2-Oxoglutarate + L-Tyrosine and L-Glutamate + 3-(4-Hydroxyphenyl)pyruvate. L-Tyrosine + 2-Oxoglutarate <=> 3-(4-Hydroxyphenyl)pyruvate + L-Glutamate (R00734, EC 2.6.1.1). Catalysed by aspartate aminotransferase: aspC.
* 2-Oxoglutarate => Succinyl-CoA. 2-Oxoglutarate + CoA + NAD+ <=> Succinyl-CoA + CO2 + NADH + H+ (R08549, EC 1.2.1.105). Catalysed by 2-oxoglutarate dehydrogenase E1 component: sucA (BDGL_002149); dihydrolipoyl dehydrogenase: acoD (BDGL_001064), lpdG (BDGL_002147), pdhD (BDGL_002394); 2-oxoglutarate dehydrogenase E2 component (dihydrolipoamide succinyltransferase): sucB (BDGL_002148).
* 2-Oxoadipate => Glutaryl-CoA. 2-Oxoadipate + CoA + NAD+ <=> Glutaryl-CoA + CO2 + NADH + H+ (R01933, EC 1.2.1.-). Catalysed by dihydrolipoyl dehydrogenase: acoD, lpdG, pdhD; 2-oxoglutarate dehydrogenase E2 component (dihydrolipoamide succinyltransferase): sucB.
* Pyruvate => Acetyl-CoA. Pyruvate + CoA + NAD+ <=> Acetyl-CoA + CO2 + NADH + H+ (R00209, EC 1.2.1.104). Catalysed by pyruvate dehydrogenase E1 component: aceE (BDGL_002794); dihydrolipoyl dehydrogenase: acoD, lpdG, pdhD; pyruvate dehydrogenase E2 component (dihydrolipoyllysine-residue acetyltransferase): acoC (BDGL_001063), aceF (BDGL_002793).
* 3-Methyl-2-oxobutanoic acid => 2-Methylpropanoyl-CoA. 3-Methyl-2-oxobutanoic acid + CoA + NAD+ <=> 2-Methylpropanoyl-CoA + CO2 + NADH + H+ (R01210, EC 1.2.1.25). Catalysed by dihydrolipoyl dehydrogenase: acoD, lpdG, pdhD.
* 2-Oxobutanoate <=> (S)-2-Aminobutanoate. (S)-2-Aminobutanoate + 2-Oxoglutarate <=> 2-Oxobutanoate + L-Glutamate (R10991, EC 2.6.1.42). Catalysed by branched-chain amino acid aminotransferase: ilvE.
* (S)-3-Methyl-2-oxopentanoic acid => (S)-2-Methylbutanoyl-CoA. (S)-3-Methyl-2-oxopentanoic acid + CoA + NAD+ <=> (S)-2-Methylbutanoyl-CoA + CO2 + NADH + H+ (R03171, EC 1.2.1.25). Catalysed by dihydrolipoyl dehydrogenase: acoD, lpdG, pdhD.
* Oxaloacetate <=> L-Aspartate. L-Aspartate + 2-Oxoglutarate <=> Oxaloacetate + L-Glutamate (R00355, EC 2.6.1.1). Catalysed by aspartate aminotransferase: aspC.
* alpha-Isopropylmalate => (2R,3S)-3-Isopropylmalate. (2R,3S)-3-Isopropylmalate <=> alpha-Isopropylmalate (R10170, EC 4.2.1.33). Catalysed by 3-isopropylmalate/(R)-2-methylmalate dehydratase large subunit: leuC; 3-isopropylmalate/(R)-2-methylmalate dehydratase small subunit: leuD.
* (2R,3S)-3-Isopropylmalate => 4-Methyl-2-oxopentanoate. (2R,3S)-3-Isopropylmalate + NAD+ <=> 4-Methyl-2-oxopentanoate + CO2 + NADH + H+ (R10052, EC 1.1.1.85). Catalysed by 3-isopropylmalate dehydrogenase: leuB.
* 4-Methyl-2-oxopentanoate <=> L-Leucine. L-Leucine + 2-Oxoglutarate <=> 4-Methyl-2-oxopentanoate + L-Glutamate (R01090, EC 2.6.1.42). Catalysed by branched-chain amino acid aminotransferase: ilvE.
* 4-Methyl-2-oxopentanoate => 3-Methylbutanoyl-CoA. 4-Methyl-2-oxopentanoate + CoA + NAD+ <=> 3-Methylbutanoyl-CoA + CO2 + NADH + H+ (R01651, EC 1.2.1.25). Catalysed by dihydrolipoyl dehydrogenase: acoD, lpdG, pdhD.
* 2-(2'-Methylthio)ethylmalic acid <=> 3-(2'-Methylthio)ethylmalic acid (R08620, EC 4.2.1.170). Catalysed by 3-isopropylmalate/(R)-2-methylmalate dehydratase large subunit: leuC.
* Links 2-Oxo-5-methylthiopentanoic acid and Homomethionine. 2-Oxo-5-methylthiopentanoic acid + L-Amino acid <=> Homomethionine + 2-Oxo acid (R08622, EC 2.6.1.-). Catalysed by branched-chain amino acid aminotransferase: ilvE.
* 2-(3'-Methylthio)propylmalic acid <=> 3-(3'-Methylthio)propylmalic acid (R08624, EC 4.2.1.170). Catalysed by 3-isopropylmalate/(R)-2-methylmalate dehydratase large subunit: leuC.
* Links 2-Oxo-6-methylthiohexanoic acid and Dihomomethionine. 2-Oxo-6-methylthiohexanoic acid + L-Amino acid <=> Dihomomethionine + 2-Oxo acid (R08626, EC 2.6.1.-). Catalysed by branched-chain amino acid aminotransferase: ilvE.
* 2-(4'-Methylthio)butylmalic acid <=> 3-(4'-Methylthio)butylmalic acid (R08628, EC 4.2.1.170). Catalysed by 3-isopropylmalate/(R)-2-methylmalate dehydratase large subunit: leuC.
* 2-(5'-Methylthio)pentylmalic acid <=> 3-(5'-Methylthio)pentylmalic acid (R08634, EC 4.2.1.170). Catalysed by 3-isopropylmalate/(R)-2-methylmalate dehydratase large subunit: leuC.
* 2-(6'-Methylthio)hexylmalic acid <=> 3-(6'-Methylthio)hexylmalic acid (R08641, EC 4.2.1.170). Catalysed by 3-isopropylmalate/(R)-2-methylmalate dehydratase large subunit: leuC.
* 2-(7'-Methylthio)heptylmalic acid <=> 3-(7'-Methylthio)heptylmalic acid (R08645, EC 4.2.1.170). Catalysed by 3-isopropylmalate/(R)-2-methylmalate dehydratase large subunit: leuC.

Modules complete in this genome:
* Valine/isoleucine biosynthesis, pyruvate => valine / 2-oxobutanoate => isoleucine (M00019)
* Ornithine biosynthesis, glutamate => ornithine (M00028)
* Citrate cycle, first carbon oxidation, oxaloacetate => 2-oxoglutarate (M00010)
* Citrate cycle, second carbon oxidation, 2-oxoglutarate => oxaloacetate (M00011)
* Leucine biosynthesis, 2-oxoisovalerate => 2-oxoisocaproate (M00432)
* Pyruvate oxidation, pyruvate => acetyl-CoA (M00307)
